Geraniol degradation in Lacticaseibacillus rhamnosus
Subsystem of Lactobacillus rhamnosus strain ASCC 3016 (Tjmoutinho/Lactobacillus), a genome-scale metabolic model of Lacticaseibacillus rhamnosus. It holds 3 reactions and 1 gene.
The model file names no subsystems; reactions are grouped by the subsystem or pathway that their identifiers have in BiGG, VMH, KEGG or MetaCyc, so a group may be only a fragment of its pathway.

reaction | equation | compartment | EC | gene rule | PMID
rxn07875 | H2O + NAD + Geranial <=> NADH + 2 H+ + Geranic acid | cytosol | 1.2.1.-, 1.2.1.86 | 47715_._209_._peg_._1710 | -
rxn07876 | H2O + NAD + (R)-(+)-Citronellal <=> NADH + 2 H+ + Citronellate | cytosol | 1.2.1.- | 47715_._209_._peg_._1710 | -
rxn07885 | H2O + NAD + (S)-(-)-Citronellal <=> NADH + 2 H+ + Citronellate | cytosol | 1.2.1.- | 47715_._209_._peg_._1710 | -